One subsystem of Lactobacillus sp. HMSC068F07 (Tjmoutinho/Lactobacillus), a genome-scale metabolic model of Lactobacillus sp. HMSC068F07: 3 reactions and 4 genes.
The model file names no subsystems; reactions are grouped by the subsystem or pathway that their identifiers have in BiGG, VMH, KEGG or MetaCyc, so a group may be only a fragment of its pathway.

1. (R)-Acetoin racemase, EC 5.1.2.4
   ACTN <-> (S)-Acetoin  (cytosol)
   Genes: 1739365_._3_._peg_._1124 or 1739365_._3_._peg_._665

2. rxn02527, EC 1.1.1.-
   NADH + H+ + Butanal <-> NAD + n-Butanol  (cytosol)
   Genes: 1739365_._3_._peg_._2724

3. Acetoacetate:CoA ligase (AMP-forming), EC 6.2.1.16
   ATP + CoA + Acetoacetate -> PPi + AMP + H+ + Acetoacetyl-CoA  (cytosol)
   Genes: 1739365_._3_._peg_._2470

Subsystem: Butanoate metabolism